PHAs Metabolism in Pseudomonas putida KT2440
Subsystem of iJN1411final (janisshin/fitPerturbData), a genome-scale metabolic model of Pseudomonas putida KT2440. It holds 152 reactions and 11 genes.

- R 3 Hydroxydecanoyl acyl carrier protein + CoA ⇌ acyl carrier protein + R Hydroxydecanoyl CoA in the cytosol. 3 Hydroxyacyl ACPCoA Transacylase, encoded by PP_1408.
- R 3 Hydroxydodecanoyl acyl carrier protein + CoA ⇌ acyl carrier protein + R 3 Hydroxydodecanoyl CoA in the cytosol. 3 Hydroxyacyl ACPCoA Transacylase, encoded by PP_1408.
- R 3 hydroxy cis dodec 5 enoyl acyl carrier protein + CoA ⇌ acyl carrier protein + R Hydroxydodecanoyl 5 en CoA in the cytosol. 3 Hydroxyacyl ACPCoA Transacylase, encoded by PP_1408.
- R 3 Hydroxytetradecanoyl acyl carrier protein + CoA ⇌ acyl carrier protein + R 3 hydroxytetradecanoyl coa in the cytosol. 3 Hydroxyacyl ACPCoA Transacylase, encoded by PP_1408.
- R 3 hydroxy cis myristol 7 eoyl acyl carrier protein + CoA ⇌ acyl carrier protein + R 3 hydroxy cis myristol 7 eoyl CoA in the cytosol. 3 Hydroxyacyl ACPCoA Transacylase, encoded by PP_1408.
- R 3 Hydroxyhexanoyl acyl carrier protein + CoA ⇌ acyl carrier protein + R Hydroxyhexanoyl CoA in the cytosol. 3 Hydroxyacyl ACPCoA Transacylase, encoded by PP_1408.
- R 3 Hydroxyoctanoyl acyl carrier protein + CoA ⇌ acyl carrier protein + R Hydroxyoctanoyl CoA in the cytosol. 3 Hydroxyacyl ACPCoA Transacylase, encoded by PP_1408.
- Pre existent Polyhydroxyalkanoate granule ROH + R Hydroxyoctanoyl CoA → C80 Medium chain length aliphatic Polyhydroxyalkanoate + CoA in the cytosol. Poly 3 hydroxyalkanoate polymerase, encoded by PP_5003 or PP_5005.
- C80 Medium chain length aliphatic Polyhydroxyalkanoate + H2O → Pre existent Polyhydroxyalkanoate granule ROH + R 3 hydroxyoctanoic acid + H in the cytosol. Poly 3 hydroxyalkanoate depolymerase C80, encoded by PP_5004.
- Pre existent Polyhydroxyalkanoate granule ROH + R Hydroxydecanoyl CoA → C100 Medium chain length aliphatic Polyhydroxyalkanote + CoA in the cytosol. Poly 3 hydroxyalkanoate polymerase, encoded by PP_5003 or PP_5005.
- C100 Medium chain length aliphatic Polyhydroxyalkanote + H2O → Pre existent Polyhydroxyalkanoate granule ROH + R 3 hydroxydecanoic acid + H in the cytosol. Poly 3 hydroxyalkanoate depolymerase C100, encoded by PP_5004.
- Pre existent Polyhydroxyalkanoate granule ROH + R 3 Hydroxy 4Z decenoyl CoA → C101 Medium chain length aliphatic Polyhydroxyalkanote + CoA in the cytosol. Poly 3 hydroxyalkanoate polymerase, encoded by PP_5003 or PP_5005.
- C101 Medium chain length aliphatic Polyhydroxyalkanote + H2O → Pre existent Polyhydroxyalkanoate granule ROH + R 3 Hydroxy 4Z decenic acid + H in the cytosol. Poly 3 hydroxyalkanoate depolymerase C101, encoded by PP_5004.
- Pre existent Polyhydroxyalkanoate granule ROH + R 3 Hydroxydodecanoyl CoA → C120 Medium chain length Polyhydroxyalkanoate + CoA in the cytosol. Poly 3 hydroxyalkanoate polymerase, encoded by PP_5003.
- C120 Medium chain length Polyhydroxyalkanoate + H2O → Pre existent Polyhydroxyalkanoate granule ROH + R 3 Hydroxydodecanoic acid + H in the cytosol. Poly 3 hydroxyalkanoate depolymerase C120, encoded by PP_5004.
- Pre existent Polyhydroxyalkanoate granule ROH + R Hydroxydodecanoyl 5 en CoA → C121 Medium chain length Polylydroxyalkanoate + CoA in the cytosol. Poly 3 hydroxyalkanoate polymerase, encoded by PP_5003.
- C121 Medium chain length Polylydroxyalkanoate + H2O → Pre existent Polyhydroxyalkanoate granule ROH + R 3 Hydroxydodecanoic 5 en acid + H in the cytosol. Poly 3 hydroxyalkanoate depolymerase C121, encoded by PP_5004.
- Pre existent Polyhydroxyalkanoate granule ROH + R 3 hydroxy 6Z dodedecenyl CoA → C121d5 Medium chain length Polyhydroxyalkanoate + CoA in the cytosol. Poly 3 hydroxyalkanoate polymerase, encoded by PP_5003.
- C121d5 Medium chain length Polyhydroxyalkanoate + H2O → Pre existent Polyhydroxyalkanoate granule ROH + R 3 Hydroxydodecanoic 6 en acid + H in the cytosol. Poly 3 hydroxyalkanoate depolymerase C121d6, encoded by PP_5004.
- Pre existent Polyhydroxyalkanoate granule ROH + R 3 hydroxytetradecanoyl coa → C140 Medium chain length Polylydroxyalkanoate + CoA in the cytosol. Poly 3 hydroxyalkanoate polymerase, encoded by PP_5003.
- C140 Medium chain length Polylydroxyalkanoate + H2O → Pre existent Polyhydroxyalkanoate granule ROH + R 3 Hydroxytetradecanoic acid + H in the cytosol. Poly 3 hydroxyalkanoate depolymerase C140, encoded by PP_5004.
- Pre existent Polyhydroxyalkanoate granule ROH + R 3 hydroxy cis myristol 7 eoyl CoA → C141 Medium chain length Polyhydroxyalkanoate + CoA in the cytosol. Poly 3 hydroxyalkanoate polymerase, encoded by PP_5003.
- C141 Medium chain length Polyhydroxyalkanoate + H2O → Pre existent Polyhydroxyalkanoate granule ROH + R 3 hydroxy cis myristol 7 en + H in the cytosol. Poly 3 hydroxyalkanoate depolymerase C141, encoded by PP_5004.
- Pre existent Polyhydroxyalkanoate granule ROH + R 3 hydroxy 5Z tetradecenyl CoA → C141 Medium chain length Polyhydroxyalkanoate cis 5 + CoA in the cytosol. Poly 3 hydroxyalkanoate polymerase, encoded by PP_5003.
- C141 Medium chain length Polyhydroxyalkanoate cis 5 + H2O → Pre existent Polyhydroxyalkanoate granule ROH + R 3 hydroxy 5Z tetradecenic acid + H in the cytosol. Poly 3 hydroxyalkanoate depolymerase C141, encoded by PP_5004.
- Pre existent Polyhydroxyalkanoate granule ROH + R 3 hydroxy 5Z 8Z tetradecedienyl CoA → C142 Medium chain length Polyhydroxyalkanoate + CoA in the cytosol. Poly 3 hydroxyalkanoate polymerase, encoded by PP_5003.
- C142 Medium chain length Polyhydroxyalkanoate + H2O → Pre existent Polyhydroxyalkanoate granule ROH + R 3 hydroxy 5Z 8Z tetradecedienic acid + H in the cytosol. Poly 3 hydroxyalkanoate depolymerase C142, encoded by PP_5004.
- Pre existent Polyhydroxyalkanoate granule ROH + R Hydroxyhexanoyl CoA → C60 Medium chain length aliphatic Polyhydroxyalkanoate + CoA in the cytosol. Poly 3 hydroxyalkanoate polymerase, encoded by PP_5003 or PP_5005.
- C60 Medium chain length aliphatic Polyhydroxyalkanoate + H2O → Pre existent Polyhydroxyalkanoate granule ROH + R 3 hydroxyhexanoic acid + H in the cytosol. Poly 3 hydroxyalkanoate depolymerase C60, encoded by PP_5004.
- R 3 Hydroxybutanoyl CoA + Pre existent Polyhydroxyalkanoate granule ROH → C40 Medium chain length aliphatic Polyhydroxyalcanoate + CoA in the cytosol. Poly 3 hydroxyalkanoate polymerase R 3 Hydroxybutanoyl CoA, encoded by PP_5003 or PP_5005.
- C40 Medium chain length aliphatic Polyhydroxyalcanoate + H2O → Pre existent Polyhydroxyalkanoate granule ROH + R 3 Hydroxybutanoate + H in the cytosol. Poly 3 hydroxyalkanoate depolymerase C40, encoded by PP_5004.
- Pre existent Polyhydroxyalkanoate granule ROH + R 3 Hydroxpypentoyl CoA → C50 Medium chain length aliphatic Polyhydroxyalkanoate + CoA in the cytosol. Poly 3 hydroxyalkanoate polymerase R 3 Hydroxypentanoyl CoA, encoded by PP_5005 or PP_5003.
- C50 Medium chain length aliphatic Polyhydroxyalkanoate + H2O → Pre existent Polyhydroxyalkanoate granule ROH + R 3 Hydroxypentanoic acid + H in the cytosol. Poly 3 hydroxyalkanoate depolymerase C50, encoded by PP_5004.
- Pre existent Polyhydroxyalkanoate granule ROH + R 3 Hydroxyheptanoyl CoA → C70 Medium chain length aliphatic Polyhydroxyalkanoate + CoA in the cytosol. Poly 3 hydroxyalkanoate polymerase R 3 Hydroxyheptanoyl CoA, encoded by PP_5005 or PP_5003.
- C70 Medium chain length aliphatic Polyhydroxyalkanoate + H2O → Pre existent Polyhydroxyalkanoate granule ROH + R 3 hydroxyheptanoic acid + H in the cytosol. Poly 3 hydroxyalkanoate depolymerase C70, encoded by PP_5004.
- Pre existent Polyhydroxyalkanoate granule ROH + R 3 Hydroxynonanoyl CoA → C90 Medium chain length aliphatic Polyhydroxyalkanoate + CoA in the cytosol. Poly 3 hydroxyalkanoate polymerase R 3 Hydroxynonanoyl CoA, encoded by PP_5005 or PP_5003.
- C90 Medium chain length aliphatic Polyhydroxyalkanoate + H2O → Pre existent Polyhydroxyalkanoate granule ROH + R 3 hydroxynonanoic acid + H in the cytosol. Poly 3 hydroxyalkanoate depolymerase C90, encoded by PP_5004.
- Pre existent Polyhydroxyalkanoate granule ROH + R 3 Hydroxyphenyldecanoyl CoA → C100 Medium chain length phenyl Polyhydroxyalkanoate + CoA in the cytosol. Poly 3 hydroxyalkanoate polymerase R 3 Hydroxyphenyldecanoyl CoA, encoded by PP_5003.
- C100 Medium chain length phenyl Polyhydroxyalkanoate + H2O → Pre existent Polyhydroxyalkanoate granule ROH + R 3 Hydroxy 10 phenyldecanoic acid + H in the cytosol. Poly 3 hydroxyalkanoate depolymerase Phenyl C100, encoded by PP_5004.
- Pre existent Polyhydroxyalkanoate granule ROH + R 3 Hydroxyphenylbutanoyl CoA → C40 Medium chain length phenyl Polyhydroxyalkanoate + CoA in the cytosol. Poly 3 hydroxyalkanoate polymerase R 3 Hydroxyphenylbutyryl CoA, encoded by PP_5003.
- C40 Medium chain length phenyl Polyhydroxyalkanoate + H2O → Pre existent Polyhydroxyalkanoate granule ROH + R 3 Hydroxyphenylbutanoic acid + H in the cytosol. Poly 3 hydroxyalkanoate depolymerase Phenyl C40, encoded by PP_5004.
- Pre existent Polyhydroxyalkanoate granule ROH + R 3 Hydroxyphenylpentanoyl CoA → C50 Medium chaing length phenyl Polyhydroxyalkanoate + CoA in the cytosol. Poly 3 hydroxyalkanoate polymerase R 3 Hydroxyphenylpentanoyl CoA, encoded by PP_5005 or PP_5003.
- C50 Medium chaing length phenyl Polyhydroxyalkanoate + H2O → Pre existent Polyhydroxyalkanoate granule ROH + R 3 Hydroxy 5 phenylpentanoic acic + H in the cytosol. Poly 3 hydroxyalkanoate depolymerase Phenyl C50, encoded by PP_5004.
- Pre existent Polyhydroxyalkanoate granule ROH + R 3 Hydroxyphenylhexanoyl CoA → C60 Medium chaing length phenyl Polyhydroxyalkanoate + CoA in the cytosol. Poly 3 hydroxyalkanoate polymerase R 3 Hydroxyphenylhexanoyl CoA, encoded by PP_5003.
- C60 Medium chaing length phenyl Polyhydroxyalkanoate + H2O → Pre existent Polyhydroxyalkanoate granule ROH + R 3 Hydroxy 6 phenylhexanoic acid + H in the cytosol. Poly 3 hydroxyalkanoate depolymerase Phenyl C60, encoded by PP_5004.
- Pre existent Polyhydroxyalkanoate granule ROH + R 3 Hydroxyphenylheptanoyl CoA → C70 Medium chain length phenyl Polyhydroxyalkanoate + CoA in the cytosol. Poly 3 hydroxyalkanoate polymerase R 3 Hydroxyphenylheptanoyl CoA, encoded by PP_5003.
- C70 Medium chain length phenyl Polyhydroxyalkanoate + H2O → Pre existent Polyhydroxyalkanoate granule ROH + R 3 Hydroxy 7 phenylheptanoic acid + H in the cytosol. Poly 3 hydroxyalkanoate depolymerase Phenyl C70, encoded by PP_5004.
- Pre existent Polyhydroxyalkanoate granule ROH + R 3 Hydroxyphenyloctanoyl CoA → C80 Medium chain length phenyl Polyhydroxyalkanoate + CoA in the cytosol. Poly 3 hydroxyalkanoate polymerase R 3 Hydroxyphenyloctanoyl CoA, encoded by PP_5003.
- C80 Medium chain length phenyl Polyhydroxyalkanoate + H2O → Pre existent Polyhydroxyalkanoate granule ROH + R 3 Hydroxy 8 phenyloctanoic acid + H in the cytosol. Poly 3 hydroxyalkanoate depolymerase Phenyl C80, encoded by PP_5004.
- Pre existent Polyhydroxyalkanoate granule ROH + R 3 Hydroxyphenylnonanoyl CoA → C90 Medium chain length phenyl Polyhydroxyalkanoate + CoA in the cytosol. Poly 3 hydroxyalkanoate polymerase R 3 Hydroxyphenylnonanoyl CoA, encoded by PP_5003.
- C90 Medium chain length phenyl Polyhydroxyalkanoate + H2O → Pre existent Polyhydroxyalkanoate granule ROH + R 3 Hydroxy 9 phenylnonanoic acid + H in the cytosol. Poly 3 hydroxyalkanoate depolymerase Phenyl C90, encoded by PP_5004.
- Pre existent Polyhydroxyalkanoate granule ROH + R 3 Hydroxy 4 acetylthiobutanyl CoA → C40 Medium chain length acetylthio Polyhydroxyalkanoate + CoA in the cytosol. Poly 3 hydroxyalkanoate polymerase R 3 Hydroxyacetylthiobutanoyl CoA, encoded by PP_5003 or PP_5005.
- C40 Medium chain length acetylthio Polyhydroxyalkanoate + H2O → Pre existent Polyhydroxyalkanoate granule ROH + R 3 Hydroxy 4 acetylthiobutanoic acid + H in the cytosol. Poly 3 hydroxyalkanoate depolymerase Acetylthio C40, encoded by PP_5004.
- Pre existent Polyhydroxyalkanoate granule ROH + R 3 Hydroxy 6 acetylthiohexanoyl CoA → C60 Medium chain length acetylthio Polyhydroxyalkanoate + CoA in the cytosol. Poly 3 hydroxyalkanoate polymerase R 3 Hydroxyacetylthiohexanoyl CoA, encoded by PP_5003 or PP_5005.
- C60 Medium chain length acetylthio Polyhydroxyalkanoate + H2O → Pre existent Polyhydroxyalkanoate granule ROH + R 3 Hydroxy 6acetylthiohexanoic acid + H in the cytosol. Poly 3 hydroxyalkanoate depolymerase Acetylthio C60, encoded by PP_5004.
- R 3 Hydroxy 6acetylthiohexanoic acid + ATP + CoA → R 3 Hydroxy 6 acetylthiohexanoyl CoA + AMP + Diphosphate in the cytosol. R 3 Hydroxyacid Acyl CoA Synthetase Acetylthio C60 (EC 6.2.1.3), encoded by PP_4549 or PP_4550.
- R 3 Hydroxy 6 acetylthiohexanoyl CoA ⇌ 6 acetylthiohex 2 enoyl CoA + H2O in the cytosol. 3 hydroxyacyl Coa dehydratase 3R 3 hydroxy 6 acetylthiohexanoyl CoA, encoded by PP_4817 or PP_4552.
- R 3 Hydroxy 6 acetylthiohexanoyl CoA + H2O → R 3 Hydroxy 6acetylthiohexanoic acid + CoA + H in the cytosol. R hydroxy acetylthio acyl CoA thioesterase Acetylthio C60, encoded by PP_4762.
- 3 Oxo 6 acetylthiohexanoyl CoA + H + Nicotinamide adenine dinucleotide phosphate reduced ⇌ R 3 Hydroxy 6 acetylthiohexanoyl CoA + NADP+ in the cytosol. R Hydroxyacyl CoANADP oxidoreductase (EC 1.1.1.36), encoded by PP_1914.
- R 3 Hydroxy 4 acetylthiobutanoic acid + ATP + CoA → R 3 Hydroxy 4 acetylthiobutanyl CoA + AMP + Diphosphate in the cytosol. R 3 Hydroxyacid Acyl CoA Synthetase Acetylthio C40 (EC 6.2.1.3), encoded by PP_4549 or PP_4550.
- R 3 Hydroxy 4 acetylthiobutanyl CoA ⇌ 4 acetylthiobut 2 enoyl CoA + H2O in the cytosol. 3 hydroxyacyl Coa dehydratase 3R 3 hydroxy 4 acetylthiobutanoyl CoA, encoded by PP_4817.
- R 3 Hydroxy 4 acetylthiobutanyl CoA + H2O → R 3 Hydroxy 4 acetylthiobutanoic acid + CoA + H in the cytosol. R hydroxy acetylthio acyl CoA thioesterase Acetylthio C40, encoded by PP_4762.
- R 3 Hydroxy 9 phenylnonanoic acid + ATP + CoA → R 3 Hydroxyphenylnonanoyl CoA + AMP + Diphosphate in the cytosol. R 3 Hydroxyacid Acyl CoA Synthetase Phenyl C90 (EC 6.2.1.3), encoded by PP_4549 or PP_4550.
- R 3 Hydroxyphenylnonanoyl CoA ⇌ H2O + Phenyl nona 2 enoyl CoA in the cytosol. 3 hydroxyacyl Coa dehydratase 3R 3 hydroxyphenylnonanoyl CoA, encoded by PP_4817 or PP_4552.
- R 3 Hydroxyphenylnonanoyl CoA + H2O → R 3 Hydroxy 9 phenylnonanoic acid + CoA + H in the cytosol. R hydroxy phenyl acyl CoA thioesterase Phenyl C90, encoded by PP_4762.
- 3 Oxophenylnonanoyl CoA + H + Nicotinamide adenine dinucleotide phosphate reduced ⇌ R 3 Hydroxyphenylnonanoyl CoA + NADP+ in the cytosol. R Hydroxyacyl CoANADP oxidoreductase (EC 1.1.1.36), encoded by PP_1914.
- R 3 Hydroxy 8 phenyloctanoic acid + ATP + CoA → R 3 Hydroxyphenyloctanoyl CoA + AMP + Diphosphate in the cytosol. R 3 Hydroxyacid Acyl CoA Synthetase Phenyl C80 (EC 6.2.1.3), encoded by PP_4549 or PP_4550.
- R 3 Hydroxyphenyloctanoyl CoA ⇌ H2O + Phenyl octa 2 enoyl CoA in the cytosol. 3 hydroxyacyl Coa dehydratase 3R 3 hydroxyphenyloctanoyl CoA, encoded by PP_4817 or PP_4552.
- R 3 Hydroxyphenyloctanoyl CoA + H2O → R 3 Hydroxy 8 phenyloctanoic acid + CoA + H in the cytosol. R hydroxy phenyl acyl CoA thioesterase Phenyl C80, encoded by PP_4762.
- 3 Oxophenyloctanoyl CoA + H + Nicotinamide adenine dinucleotide phosphate reduced ⇌ R 3 Hydroxyphenyloctanoyl CoA + NADP+ in the cytosol. R Hydroxyacyl CoANADP oxidoreductase (EC 1.1.1.36), encoded by PP_1914.
- R 3 Hydroxy 7 phenylheptanoic acid + ATP + CoA → R 3 Hydroxyphenylheptanoyl CoA + AMP + Diphosphate in the cytosol. R 3 Hydroxyacid Acyl CoA Synthetase Phenyl C70 (EC 6.2.1.3), encoded by PP_4549 or PP_4550.
- R 3 Hydroxyphenylheptanoyl CoA ⇌ H2O + Phenyl hepta 2 enoyl CoA in the cytosol. 3 hydroxyacyl Coa dehydratase 3R 3 hydroxyphenylheptanoyl CoA, encoded by PP_4817 or PP_4552.
- R 3 Hydroxyphenylheptanoyl CoA + H2O → R 3 Hydroxy 7 phenylheptanoic acid + CoA + H in the cytosol. R hydroxy phenyl acyl CoA thioesterase Phenyl C70, encoded by PP_4762.
- 3 Oxophenylheptanoyl CoA + H + Nicotinamide adenine dinucleotide phosphate reduced ⇌ R 3 Hydroxyphenylheptanoyl CoA + NADP+ in the cytosol. R Hydroxyacyl CoANADP oxidoreductase (EC 1.1.1.36), encoded by PP_1914.
- R 3 Hydroxy 6 phenylhexanoic acid + ATP + CoA → R 3 Hydroxyphenylhexanoyl CoA + AMP + Diphosphate in the cytosol. R 3 Hydroxyacid Acyl CoA Synthetase Phenyl C60 (EC 6.2.1.3), encoded by PP_4549 or PP_4550.
- R 3 Hydroxyphenylhexanoyl CoA ⇌ H2O + Phenyl hexa 2 enoyl CoA in the cytosol. 3 hydroxyacyl Coa dehydratase 3R 3 hydroxyphenylhexanoyl CoA, encoded by PP_4817 or PP_4552.
- R 3 Hydroxyphenylhexanoyl CoA + H2O → R 3 Hydroxy 6 phenylhexanoic acid + CoA + H in the cytosol. R hydroxy phenyl acyl CoA thioesterase Phenyl C60, encoded by PP_4762.
- 3 Oxophenylhexanoyl CoA + H + Nicotinamide adenine dinucleotide phosphate reduced ⇌ R 3 Hydroxyphenylhexanoyl CoA + NADP+ in the cytosol. R Hydroxyacyl CoANADP oxidoreductase (EC 1.1.1.36), encoded by PP_1914.
- R 3 Hydroxy 5 phenylpentanoic acic + ATP + CoA → R 3 Hydroxyphenylpentanoyl CoA + AMP + Diphosphate in the cytosol. R 3 Hydroxyacid Acyl CoA Synthetase Phenyl C50 (EC 6.2.1.3), encoded by PP_4549 or PP_4550.
- R 3 Hydroxyphenylpentanoyl CoA ⇌ H2O + Phenyl pent 2 enoyl CoA in the cytosol. 3 hydroxyacyl Coa dehydratase 3R 3 hydroxyphenylpentanoyl CoA, encoded by PP_4817 or PP_4552.
- R 3 Hydroxyphenylpentanoyl CoA + H2O → R 3 Hydroxy 5 phenylpentanoic acic + CoA + H in the cytosol. R hydroxy phenyl acyl CoA thioesterase Phenyl C50, encoded by PP_4762.
- 3 Oxophenylpentanoyl CoA + H + Nicotinamide adenine dinucleotide phosphate reduced ⇌ R 3 Hydroxyphenylpentanoyl CoA + NADP+ in the cytosol. R Hydroxyacyl CoANADP oxidoreductase (EC 1.1.1.36), encoded by PP_1914.
- R 3 Hydroxyphenylbutanoic acid + ATP + CoA → R 3 Hydroxyphenylbutanoyl CoA + AMP + Diphosphate in the cytosol. R 3 Hydroxyacid Acyl CoA Synthetase Phenyl C40 (EC 6.2.1.3), encoded by PP_4549 or PP_4550.
- R 3 Hydroxyphenylbutanoyl CoA ⇌ H2O + 4 Phenyl but 2 enoyl CoA in the cytosol. 3 hydroxyacyl Coa dehydratase 3R 3 hydroxyphenylbutanoyl CoA, encoded by PP_4817.
- R 3 Hydroxyphenylbutanoyl CoA + H2O → R 3 Hydroxyphenylbutanoic acid + CoA + H in the cytosol. R hydroxy phenyl acyl CoA thioesterase Phenyl C40, encoded by PP_4762.
- 3 Oxophenylbutanoyl CoA + H + Nicotinamide adenine dinucleotide phosphate reduced ⇌ R 3 Hydroxyphenylbutanoyl CoA + NADP+ in the cytosol. R Hydroxyacyl CoANADP oxidoreductase (EC 1.1.1.36), encoded by PP_1914.
- R 3 Hydroxy 10 phenyldecanoic acid + ATP + CoA → R 3 Hydroxyphenyldecanoyl CoA + AMP + Diphosphate in the cytosol. R 3 Hydroxyacid Acyl CoA Synthetase Phenyl C100 (EC 6.2.1.3), encoded by PP_4549 or PP_4550.
- R 3 Hydroxyphenyldecanoyl CoA ⇌ H2O + Phenyl deca 2 enoyl CoA in the cytosol. 3 hydroxyacyl Coa dehydratase 3R 3 hydroxyphenyldecanoyl CoA, encoded by PP_4817.
- R 3 Hydroxyphenyldecanoyl CoA + H2O → R 3 Hydroxy 10 phenyldecanoic acid + CoA + H in the cytosol. R hydroxy phenyl acyl CoA thioesterase Phenyl C100, encoded by PP_4762.
- 3 Oxophenyldecanoyl CoA + H + Nicotinamide adenine dinucleotide phosphate reduced ⇌ R 3 Hydroxyphenyldecanoyl CoA + NADP+ in the cytosol. R Hydroxyacyl CoANADP oxidoreductase (EC 1.1.1.36), encoded by PP_1914.
- R 3 hydroxynonanoic acid + ATP + CoA → R 3 Hydroxynonanoyl CoA + AMP + Diphosphate in the cytosol. R 3 Hydroxyacid Acyl CoA Synthetase C90 (EC 6.2.1.3), encoded by (PP_4549 or PP_4550) or PP_0763.
- R 3 Hydroxynonanoyl CoA ⇌ H2O + nona 2 enoyl CoA in the cytosol. 3 hydroxyacyl Coa dehydratase 3R 3 hydroxynonanoyl CoA, encoded by PP_4817 or PP_4552.
- R 3 Hydroxynonanoyl CoA + H2O → R 3 hydroxynonanoic acid + CoA + H in the cytosol. R hydroxy acyl CoA thioesterase C90, encoded by PP_4762.
- 3 Oxononanoyl CoA + H + Nicotinamide adenine dinucleotide phosphate reduced ⇌ R 3 Hydroxynonanoyl CoA + NADP+ in the cytosol. 3R 3 Hydroxyacyl CoANADP oxidoreductase (EC 1.1.1.36), encoded by PP_1914.
- R 3 hydroxyheptanoic acid + ATP + CoA → R 3 Hydroxyheptanoyl CoA + AMP + Diphosphate in the cytosol. R 3 Hydroxyacid Acyl CoA Synthetase C70 (EC 6.2.1.3), encoded by (PP_4549 or PP_4550) or PP_0763.
- R 3 Hydroxyheptanoyl CoA ⇌ H2O + Hep 2 enoyl CoA in the cytosol. 3 hydroxyacyl Coa dehydratase 3R 3 hydroxyheptanoyl CoA, encoded by PP_4817 or PP_4552.
- R 3 Hydroxyheptanoyl CoA + H2O → R 3 hydroxyheptanoic acid + CoA + H in the cytosol. R hydroxy acyl CoA thioesterase C70, encoded by PP_4762.
- 3 oxoheptanoyl CoA + H + Nicotinamide adenine dinucleotide phosphate reduced ⇌ R 3 Hydroxyheptanoyl CoA + NADP+ in the cytosol. 3R 3 Hydroxyacyl CoANADP oxidoreductase (EC 1.1.1.36), encoded by PP_1914.
- R 3 Hydroxypentanoic acid + ATP + CoA → R 3 Hydroxpypentoyl CoA + AMP + Diphosphate in the cytosol. R 3 Hydroxyacid Acyl CoA Synthetase C50 (EC 6.2.1.3), encoded by (PP_4549 or PP_4550) or PP_0763.
- R 3 Hydroxpypentoyl CoA ⇌ H2O + Pent 2 enoyl CoA in the cytosol. 3 hydroxyacyl Coa dehydratase 3R 3 hydroxypentanoyl CoA, encoded by PP_4817 or PP_4552.
- R 3 Hydroxpypentoyl CoA + H2O → R 3 Hydroxypentanoic acid + CoA + H in the cytosol. R hydroxy acyl CoA thioesterase C50, encoded by PP_4762.
- ATP + R 3 Hydroxybutanoate + CoA → R 3 Hydroxybutanoyl CoA + AMP + Diphosphate in the cytosol. R 3 Hydroxyacid Acyl CoA Synthetase C40 (EC 6.2.1.3), encoded by (PP_4549 or PP_4550) or PP_0763.
- Crotonoyl CoA + H2O ⇌ R 3 Hydroxybutanoyl CoA in the cytosol. 3 hydroxybutyryl CoA dehydratase (EC 4.2.1.55), encoded by PP_4817.
- R 3 Hydroxybutanoyl CoA + H2O → R 3 Hydroxybutanoate + CoA + H in the cytosol. R hydroxy acyl CoA thioesterase C40, encoded by PP_4762.
- R 3 hydroxyhexanoic acid + ATP + CoA → R Hydroxyhexanoyl CoA + AMP + Diphosphate in the cytosol. R 3 Hydroxyacid Acyl CoA Synthetase C60 (EC 6.2.1.3), encoded by (PP_4549 or PP_4550) or PP_0763.
- R Hydroxyhexanoyl CoA ⇌ H2O + trans Hex 2 enoyl CoA in the cytosol. 3 hydroxyacyl Coa dehydratase 3R 3 hydroxyhexanoyl CoA, encoded by PP_4552 or PP_4817.
- R Hydroxyhexanoyl CoA + H2O → R 3 hydroxyhexanoic acid + CoA + H in the cytosol. R hydroxy acyl CoA thioesterase C60, encoded by PP_4762.
- 3 Oxohexanoyl CoA + H + Nicotinamide adenine dinucleotide phosphate reduced ⇌ R Hydroxyhexanoyl CoA + NADP+ in the cytosol. 3R 3 Hydroxyacyl CoANADP oxidoreductase (EC 1.1.1.36), encoded by PP_1914.
- R 3 hydroxy 5Z 8Z tetradecedienic acid + ATP + CoA → R 3 hydroxy 5Z 8Z tetradecedienyl CoA + AMP + Diphosphate in the cytosol. R 3 Hydroxyacid Acyl CoA Synthetase C142 (EC 6.2.1.3), encoded by (PP_4549 or PP_4550) or PP_0763.
- R 3 hydroxy 5Z 8Z tetradecedienyl CoA ⇌ H2O + trans cis cis tetradec 2 5 8 trienoyl CoA in the cytosol. 3 hydroxyacyl Coa dehydratase 3R 3 hydroxy 5Z 8Z tetradecedienyl CoA, encoded by PP_4817.
- R 3 hydroxy 5Z 8Z tetradecedienyl CoA + H2O → R 3 hydroxy 5Z 8Z tetradecedienic acid + CoA + H in the cytosol. R hydroxy acyl CoA thioesterase C142, encoded by PP_4762.
- 3 oxo 5Z 8Z tetradec dienyl CoA + H + Nicotinamide adenine dinucleotide phosphate reduced ⇌ R 3 hydroxy 5Z 8Z tetradecedienyl CoA + NADP+ in the cytosol. R Hydroxyacyl CoANADP oxidoreductase (EC 1.1.1.36), encoded by PP_1914.
- R 3 hydroxy 5Z tetradecenic acid + ATP + CoA → R 3 hydroxy 5Z tetradecenyl CoA + AMP + Diphosphate in the cytosol. R 3 Hydroxyacid Acyl CoA Synthetase C141 (EC 6.2.1.3), encoded by (PP_4549 or PP_4550) or PP_0763.
- R 3 hydroxy 5Z tetradecenyl CoA ⇌ H2O + trans cis tetradeca 2 5 dienoyl CoA in the cytosol. 3 hydroxyacyl Coa dehydratase 3R 3 hydroxy 5Z tetradecenyl CoA, encoded by PP_4817.
- R 3 hydroxy 5Z tetradecenyl CoA + H2O → R 3 hydroxy 5Z tetradecenic acid + CoA + H in the cytosol. R hydroxy acyl CoA thioesterase C141, encoded by PP_4762.
- 3 oxo 5Z tetradecenyl CoA + H + Nicotinamide adenine dinucleotide phosphate reduced ⇌ R 3 hydroxy 5Z tetradecenyl CoA + NADP+ in the cytosol. R Hydroxyacyl CoANADP oxidoreductase (EC 1.1.1.36), encoded by PP_1914.
- R 3 hydroxy cis myristol 7 en + ATP + CoA → R 3 hydroxy cis myristol 7 eoyl CoA + AMP + Diphosphate in the cytosol. R 3 Hydroxyacid Acyl CoA Synthetase C141 (EC 6.2.1.3), encoded by (PP_4549 or PP_4550) or PP_0763.
- R 3 hydroxy cis myristol 7 eoyl CoA ⇌ H2O + trans cis tetradeca 2 7 dienoyl CoA in the cytosol. 3 hydroxyacyl Coa dehydratase 3R 3 hydroxy 7Z tetradecenyl CoA, encoded by PP_4817.
- R 3 hydroxy cis myristol 7 eoyl CoA + H2O → R 3 hydroxy cis myristol 7 en + CoA + H in the cytosol. R hydroxy acyl CoA thioesterase C141, encoded by PP_4762.
- 3 oxo 7Z tetradecenyl CoA + H + Nicotinamide adenine dinucleotide phosphate reduced ⇌ R 3 hydroxy cis myristol 7 eoyl CoA + NADP+ in the cytosol. R Hydroxyacyl CoANADP oxidoreductase (EC 1.1.1.36), encoded by PP_1914.
- R 3 Hydroxytetradecanoic acid + ATP + CoA → R 3 hydroxytetradecanoyl coa + AMP + Diphosphate in the cytosol. R 3 Hydroxyacid Acyl CoA Synthetase C140 (EC 6.2.1.3), encoded by (PP_4549 or PP_4550) or PP_0763.
- R 3 hydroxytetradecanoyl coa ⇌ H2O + trans Tetradec 2 enoyl CoA in the cytosol. 3 hydroxyacyl Coa dehydratase 3R 3 hydroxytetradecanoyl CoA, encoded by PP_4817.
- R 3 hydroxytetradecanoyl coa + H2O → R 3 Hydroxytetradecanoic acid + CoA + H in the cytosol. R hydroxy acyl CoA thioesterase C140, encoded by PP_4762.
- 3 Oxotetradecanoyl CoA + H + Nicotinamide adenine dinucleotide phosphate reduced ⇌ R 3 hydroxytetradecanoyl coa + NADP+ in the cytosol. 3R 3 Hydroxyacyl CoANADP oxidoreductase (EC 1.1.1.36), encoded by PP_1914.
- R 3 Hydroxydodecanoic 6 en acid + ATP + CoA → R 3 hydroxy 6Z dodedecenyl CoA + AMP + Diphosphate in the cytosol. R 3 Hydroxyacid Acyl CoA Synthetase C121d6 (EC 6.2.1.3), encoded by (PP_4549 or PP_4550) or PP_0763.
- R 3 hydroxy 6Z dodedecenyl CoA ⇌ trans cis dodedec 2 6 dienoyl CoA + H2O in the cytosol. 3 hydroxyacyl Coa dehydratase R 3 hydroxy 6Z dodedecenyl CoA, encoded by PP_4817.
- R 3 hydroxy 6Z dodedecenyl CoA + H2O → R 3 Hydroxydodecanoic 6 en acid + CoA + H in the cytosol. R hydroxy acyl CoA thioesterase C121d6, encoded by PP_4762.
- 3 oxo 6Z dodedecenyl CoA + H + Nicotinamide adenine dinucleotide phosphate reduced ⇌ R 3 hydroxy 6Z dodedecenyl CoA + NADP+ in the cytosol. R Hydroxyacyl CoANADP oxidoreductase (EC 1.1.1.36), encoded by PP_1914.
- R 3 Hydroxydodecanoic 5 en acid + ATP + CoA → R Hydroxydodecanoyl 5 en CoA + AMP + Diphosphate in the cytosol. R 3 Hydroxyacid Acyl CoA Synthetase C121 (EC 6.2.1.3), encoded by (PP_4549 or PP_4550) or PP_0763.
- R Hydroxydodecanoyl 5 en CoA ⇌ trans cis dodedeca 2 5 dienoyl CoA + H2O in the cytosol. 3 hydroxyacyl Coa dehydratase 3R 3 hydroxy 5Z dodedecenyl CoA, encoded by PP_4817.
- R Hydroxydodecanoyl 5 en CoA + H2O → R 3 Hydroxydodecanoic 5 en acid + CoA + H in the cytosol. R hydroxy acyl CoA thioesterase C121, encoded by PP_4762.
- 3 oxo 5Z dodedecenyl CoA + H + Nicotinamide adenine dinucleotide phosphate reduced ⇌ R Hydroxydodecanoyl 5 en CoA + NADP+ in the cytosol. R Hydroxyacyl CoANADP oxidoreductase (EC 1.1.1.36), encoded by PP_1914.
- R 3 Hydroxydodecanoic acid + ATP + CoA → R 3 Hydroxydodecanoyl CoA + AMP + Diphosphate in the cytosol. R 3 Hydroxyacid Acyl CoA Synthetase C120 (EC 6.2.1.3), encoded by (PP_4549 or PP_4550) or PP_0763.
- R 3 Hydroxydodecanoyl CoA ⇌ trans Dodec 2 enoyl CoA + H2O in the cytosol. 3 hydroxyacyl Coa dehydratase 3R 3 hydroxydodecanoyl CoA, encoded by PP_4817.
- R 3 Hydroxydodecanoyl CoA + H2O → R 3 Hydroxydodecanoic acid + CoA + H in the cytosol. R hydroxy acyl CoA thioesterase C120, encoded by PP_4762.
- 3 Oxododecanoyl CoA + H + Nicotinamide adenine dinucleotide phosphate reduced ⇌ R 3 Hydroxydodecanoyl CoA + NADP+ in the cytosol. R Hydroxyacyl CoANADP oxidoreductase (EC 1.1.1.36), encoded by PP_1914.
- R 3 Hydroxy 4Z decenic acid + ATP + CoA → R 3 Hydroxy 4Z decenoyl CoA + AMP + Diphosphate in the cytosol. R 3 Hydroxyacid Acyl CoA Synthetase C101 (EC 6.2.1.3), encoded by (PP_4549 or PP_4550) or PP_0763.
- R 3 Hydroxy 4Z decenoyl CoA ⇌ 2 trans 4 cis decadienoyl CoA + H2O in the cytosol. 3 hydroxyacyl Coa dehydratase R 3 hydroxy 4Z decenyl CoA, encoded by PP_4817.
- R 3 Hydroxy 4Z decenoyl CoA + H2O → R 3 Hydroxy 4Z decenic acid + CoA + H in the cytosol. R hydroxy phenyl acyl CoA thioesterase C101, encoded by PP_4762.
- 3 oxo 4Z decenoyl CoA + H + Nicotinamide adenine dinucleotide phosphate reduced ⇌ R 3 Hydroxy 4Z decenoyl CoA + NADP+ in the cytosol. 3R 3 Hydroxyacyl CoANADP oxidoreductase (EC 1.1.1.36), encoded by PP_1914.
- R 3 hydroxydecanoic acid + ATP + CoA → R Hydroxydecanoyl CoA + AMP + Diphosphate in the cytosol. R 3 Hydroxyacid Acyl CoA Synthetase C100 (EC 6.2.1.3), encoded by (PP_4549 or PP_4550) or PP_0763.
- R Hydroxydecanoyl CoA ⇌ trans Dec 2 enoyl CoA + H2O in the cytosol. 3 hydroxyacyl Coa dehydratase 3R 3 hydroxydecanoyl CoA, encoded by PP_4817.
- R Hydroxydecanoyl CoA + H2O → R 3 hydroxydecanoic acid + CoA + H in the cytosol. R hydroxy acyl CoA thioesterase C100, encoded by PP_4762.
- 3 Oxodecanoyl CoA + H + Nicotinamide adenine dinucleotide phosphate reduced ⇌ R Hydroxydecanoyl CoA + NADP+ in the cytosol. 3R 3 Hydroxyacyl CoANADP oxidoreductase (EC 1.1.1.36), encoded by PP_1914.
- R 3 hydroxyoctanoic acid + ATP + CoA → R Hydroxyoctanoyl CoA + AMP + Diphosphate in the cytosol. R 3 Hydroxyacid Acyl CoA Synthetase C80 (EC 6.2.1.3), encoded by (PP_4549 or PP_4550) or PP_0763.
- R Hydroxyoctanoyl CoA ⇌ H2O + trans Oct 2 enoyl CoA in the cytosol. 3 hydroxyacyl Coa dehydratase 3R 3 hydroxyoctanoyl CoA, encoded by PP_4552 or PP_4817.
- R Hydroxyoctanoyl CoA + H2O → R 3 hydroxyoctanoic acid + CoA + H in the cytosol. R hydroxy acyl CoA thioesterase C80, encoded by PP_4762.
- 3 Oxooctanoyl CoA + H + Nicotinamide adenine dinucleotide phosphate reduced ⇌ R Hydroxyoctanoyl CoA + NADP+ in the cytosol. 3R 3 Hydroxyacyl CoANADP oxidoreductase (EC 1.1.1.36), encoded by PP_1914.
- 3 Hydroxy 4 acetylthiobutanyl CoA + H2O → 3 Hydroxy 4 acetylthiobutanoic acid + CoA + H in the cytosol. 3 Hydroxy 4 Acetylthiobutanoyl CoA Hydrolase, encoded by PP_4762.
- R 3 Hydroxyhexadecanoic acid + ATP + CoA → R 3 Hydroxyhexadecanoyl CoA + AMP + Diphosphate in the cytosol. R 3 Hydroxyacid Acyl CoA Synthetase C160 (EC 6.2.1.3), encoded by PP_0763 or (PP_4549 or PP_4550).
- R 3 Hydroxyhexadecanoyl CoA ⇌ H2O + trans Hexadec 2 enoyl CoA in the cytosol. 3 hydroxyacyl Coa dehydratase 3R 3 hydroxyhexadecanoyl CoA, encoded by PP_4817.
- R 3 Hydroxyhexadecanoyl CoA + H2O → R 3 Hydroxyhexadecanoic acid + CoA + H in the cytosol. R hydroxy acyl CoA thioesterase C160, encoded by PP_4762.

Genes: PP_1408, PP_4817, PP_4549, PP_4550, PP_0763, PP_4762, PP_5004, PP_5003, PP_5005, PP_4552, PP_1914